Pyrimidine metabolism in Streptomyces sp. SirexAA-E
Subsystem of Path2Models BMID000000141675, a genome-scale metabolic model of Streptomyces sp. SirexAA-E. It holds 80 reactions and 81 genes.
The model assigns no subsystems; reactions are grouped by the KEGG pathway of their KEGG reaction, so a group may be only a fragment of its pathway. Arrows are two-way because the pipeline did not curate directions.

1. ATP:UMP phosphotransferase (MNXR56029_i), EC 2.7.4.14, 2.7.4.22, 2.7.4.25, 2.7.4.4
   UDP + ADP <-> ATP + UMP(2-)  (intracellular)
   Genes: SACTE_4829 or SACTE_1188 or MetaCyc_GHMW_4907_MONOMER or MetaCyc_GHMW_1200_MONOMER

2. UMP:diphosphate phospho-alpha-D-ribosyltransferase (MNXR56037_i), EC 2.4.2.9
   uracil + 5-phosphoribosyl diphosphate <-> diphosphate(3-) + UMP(2-)  (intracellular)
   Genes: SACTE_0892 or SACTE_3438 or MetaCyc_GHMW_3492_MONOMER or MetaCyc_GHMW_896_MONOMER

3. Orotidine-5'-phosphate:diphosphate phospho-alpha-D-ribosyl-transferase (MNXR55810_i), EC 2.4.2.10
   orotate + 5-phosphoribosyl diphosphate <-> diphosphate(3-) + orotidine 5'-phosphate(3-)  (intracellular)
   Genes: SACTE_3079 or MetaCyc_GHMW_3124_MONOMER

4. orotidine-5'-phosphate carboxy-lyase (UMP-forming) (MNXR3967_i), EC 4.1.1.23
   H(+) + orotidine 5'-phosphate(3-) <-> CO(2) + UMP(2-)  (intracellular)
   Genes: SACTE_0885 or MetaCyc_GHMW_889_MONOMER

5. N-Carbamoyl-beta-alanine amidohydrolase (MNXR5290_i), EC 3.5.1.6
   2 H(+) + H2O + N-carbamoyl-beta-alaninate <-> CO(2) + beta-alanine zwitterion + NH4(+)  (intracellular)
   Genes: MetaCyc_GHMW_5686_MONOMER

6. CTP aminohydrolase (MNXR1476_i), EC 3.5.4.13
   H(+) + H2O + CTP(3-) <-> UTP (3-) + NH4(+)  (intracellular)
   Genes: SACTE_3102

7. UTP:ammonia ligase (ADP-forming) (MNXR1317_i), EC 6.3.4.2
   2 H(+) + CTP(3-) + ADP + phosphate <-> UTP (3-) + NH4(+) + ATP  (intracellular)
   Genes: SACTE_1204

8. Cytidine aminohydrolase (MNXR1374_i), EC 3.5.4.5
   H(+) + H2O + cytidine <-> NH4(+) + uridine  (intracellular)
   Genes: SACTE_4149 or MetaCyc_GHMW_4222_MONOMER

9. Cytosine aminohydrolase (MNXR1306_i), EC 3.5.4.1
   H(+) + H2O + cytosine <-> NH4(+) + uracil  (intracellular)
   Genes: SACTE_3940

10. dCTP aminohydrolase (MNXR1475_i), EC 3.5.4.13, 3.5.4.14
   H(+) + H2O + dCTP(3-) <-> NH4(+) + dUTP(3-)  (intracellular)
   Genes: SACTE_3102 or MetaCyc_GHMW_2215_MONOMER or MetaCyc_GHMW_2224_MONOMER or MetaCyc_GHMW_3147_MONOMER

11. dUTP:uridine 5'-phosphotransferase (MNXR59355_i), EC 2.7.1.48
   2 H(+) + dUDP + UMP(2-) <-> uridine + dUTP(3-)  (intracellular)
   Genes: SACTE_4169

12. dUTP:cytidine 5'-phosphotransferase (MNXR59360_i), EC 2.7.1.48
   2 H(+) + CMP + dUDP <-> cytidine + dUTP(3-)  (intracellular)
   Genes: SACTE_4169

13. ATP:cytidine 5'-phosphotransferase (MNXR1376_i), EC 2.7.1.-, 2.7.1.48, 2.7.1.76
   H(+) + CMP + ADP <-> ATP + cytidine  (intracellular)
   Genes: SACTE_4169

14. UTP:cytidine 5'-phosphotransferase (MNXR59163_i), EC 2.7.1.48
   2 H(+) + UDP + CMP <-> UTP (3-) + cytidine  (intracellular)
   Genes: SACTE_4169

15. GTP:cytidine 5'-phosphotransferase (MNXR55181_i), EC 2.7.1.-, 2.7.1.48
   H(+) + cytidine + GTP <-> H(+) + GDP(2-) + CMP  (intracellular)
   Genes: SACTE_4169

16. GTP:uridine 5'-phosphotransferase (MNXR56043_i), EC 2.7.1.48
   H(+) + uridine + GTP <-> H(+) + GDP(2-) + UMP(2-)  (intracellular)
   Genes: SACTE_4169

17. ATP:uridine 5'-phosphotransferase (MNXR5306_i), EC 2.7.1.48
   H(+) + ADP + UMP(2-) <-> uridine + ATP  (intracellular)
   Genes: SACTE_4169

18. UTP:uridine 5'-phosphotransferase (MNXR59210_i), EC 2.7.1.48
   2 H(+) + UDP + UMP(2-) <-> UTP (3-) + uridine  (intracellular)
   Genes: SACTE_4169

19. ITP:uridine 5'-phosphotransferase (MNXR56044_i), EC 2.7.1.48
   2 H(+) + UMP(2-) + IDP <-> uridine + ITP(3-)  (intracellular)
   Genes: SACTE_4169

20. ITP:cytidine 5'-phosphotransferase (MNXR59209_i), EC 2.7.1.48
   2 H(+) + CMP + IDP <-> cytidine + ITP(3-)  (intracellular)
   Genes: SACTE_4169

21. dATP:cytidine 5'-phosphotransferase (MNXR59265_i), EC 2.7.1.48
   H(+) + CMP + dADP <-> dATP + cytidine  (intracellular)
   Genes: SACTE_4169

22. dGTP:cytidine 5'-phosphotransferase (MNXR59318_i), EC 2.7.1.48
   2 H(+) + CMP + dGDP <-> cytidine + dGTP(3-)  (intracellular)
   Genes: SACTE_4169

23. dTTP:cytidine 5'-phosphotransferase (MNXR59319_i), EC 2.7.1.48
   2 H(+) + dTDP + CMP <-> cytidine + dTTP(3-)  (intracellular)
   Genes: SACTE_4169

24. dCTP:cytidine 5'-phosphotransferase (MNXR59359_i), EC 2.7.1.48
   2 H(+) + CMP + dCDP <-> cytidine + dCTP(3-)  (intracellular)
   Genes: SACTE_4169

25. Cytidine-5'-monophosphate phosphohydrolase (MNXR3877_i), EC 3.1.3.1, 3.1.3.2, 3.1.3.5
   H2O + CMP <-> cytidine + phosphate  (intracellular)
   Genes: SACTE_3589

26. dCTP:uridine 5'-phosphotransferase (MNXR59354_i), EC 2.7.1.48
   2 H(+) + dCDP + UMP(2-) <-> uridine + dCTP(3-)  (intracellular)
   Genes: SACTE_4169

27. ATP:dCDP phosphotransferase (MNXR55764_i), EC 2.7.4.6
   H(+) + ATP + dCDP <-> dCTP(3-) + ADP  (intracellular)
   Genes: SACTE_2033 or MetaCyc_GHMW_2056_MONOMER

28. Deoxycytidine triphosphate:DNA deoxynucleotidyltransferase (DNA-directed) (MNXR14584_i), EC 2.7.7.7
   diphosphate(3-) + DNA <-> dCTP(3-) + DNA  (intracellular)
   Genes: SACTE_1254 or SACTE_1423 or SACTE_1493 or SACTE_1975 or SACTE_2870 or SACTE_2990 or SACTE_3062 or SACTE_3307 or SACTE_3492 or SACTE_5322

29. deoxythymidine triphosphate:DNA deoxynucleotidyltransferase (DNA-directed) (MNXR14585_i), EC 2.7.7.7
   diphosphate(3-) + DNA <-> dTTP(3-) + DNA  (intracellular)
   Genes: SACTE_1254 or SACTE_1423 or SACTE_1493 or SACTE_1975 or SACTE_2870 or SACTE_2990 or SACTE_3062 or SACTE_3307 or SACTE_3492 or SACTE_5322

30. dTTP:uridine 5'-phosphotransferase (MNXR59320_i), EC 2.7.1.48
   2 H(+) + dTDP + UMP(2-) <-> uridine + dTTP(3-)  (intracellular)
   Genes: SACTE_4169

31. ATP:dTDP phosphotransferase (MNXR55761_i), EC 2.7.4.6
   H(+) + dTDP + ATP <-> dTTP(3-) + ADP  (intracellular)
   Genes: SACTE_2033 or MetaCyc_GHMW_2056_MONOMER

32. dATP:uridine 5'-phosphotransferase (MNXR59266_i), EC 2.7.1.48
   H(+) + dADP + UMP(2-) <-> dATP + uridine  (intracellular)
   Genes: SACTE_4169

33. dGTP:uridine 5'-phosphotransferase (MNXR59295_i), EC 2.7.1.48
   2 H(+) + dGDP + UMP(2-) <-> uridine + dGTP(3-)  (intracellular)
   Genes: SACTE_4169

34. Uridine 5'-monophosphate phosphohydrolase (MNXR3875_i), EC 3.1.3.1, 3.1.3.2, 3.1.3.25, 3.1.3.31, 3.1.3.5, 3.1.4.16
   H2O + UMP(2-) <-> uridine + phosphate  (intracellular)
   Genes: SACTE_3589

35. Uridine:phosphate alpha-D-ribosyltransferase (MNXR4548_i), EC 2.4.2.2, 2.4.2.3
   uridine + phosphate <-> uracil + alpha-D-ribose 1-phosphate(2-)  (intracellular)

36. deoxyuridine:orthophosphate 2-deoxy-D-ribosyltransferase (MNXR1813_i), EC 2.4.2.1, 2.4.2.2, 2.4.2.23, 2.4.2.4
   2'-deoxyuridine + phosphate <-> uracil + 2-deoxy-alpha-D-ribose 1-phosphate(2-)  (intracellular)
   Genes: SACTE_4176 or SACTE_4150 or MetaCyc_GHMW_4223_MONOMER

37. thymidine:phosphate deoxy-alpha-D-ribosyltransferase (MNXR5093_i), EC 2.4.2.2, 2.4.2.4
   thymidine + phosphate <-> thymine + 2-deoxy-alpha-D-ribose 1-phosphate(2-)  (intracellular)
   Genes: SACTE_4150 or MetaCyc_GHMW_4223_MONOMER

38. 5-Methylcytosine aminohydrolase (MNXR9867_i), EC 3.5.4.1
   H(+) + H2O + 5-methylcytosine <-> NH4(+) + thymine  (intracellular)
   Genes: SACTE_3940

39. Deoxycytidine aminohydrolase (MNXR1478_i), EC 3.5.4.14, 3.5.4.5
   H(+) + H2O + 2'-deoxycytidine <-> NH4(+) + 2'-deoxyuridine  (intracellular)
   Genes: SACTE_4149

40. ATP:deoxyuridine 5'-phosphotransferase (MNXR1812_i), EC 2.7.1.21, 2.7.1.76
   H(+) + dUMP + ADP <-> ATP + 2'-deoxyuridine  (intracellular)
   Genes: SACTE_5011 or MetaCyc_GHMW_5093_MONOMER

41. uracil hydro-lyase (adding D-ribose 5-phosphate;pseudouridine-5'-phosphate-forming) (MNXR56054_i), EC 3.2.-.-, 4.2.1.70
   H2O + pseudouridine 5'-phosphate(2-) <-> uracil + D-ribose 5-phosphate  (intracellular)
   Genes: SACTE_1385

42. 5,6-Dihydrouracil:NADP+ oxidoreductase (MNXR1810_i), EC 1.3.1.1, 1.3.1.2
   H(+) + uracil + NADPH <-> NADP(+) + 5,6-dihydrouracil  (intracellular)

43. 5,6-Dihydrouracil amidohydrolase (MNXR1580_i), EC 3.5.2.2
   H2O + 5,6-dihydrouracil <-> H(+) + N-carbamoyl-beta-alaninate  (intracellular)
   Genes: SACTE_5606 or MetaCyc_GHMW_5688_MONOMER

44. 5,10-methylenetetrahydrofolate,NADPH:dUMP C-methyltransferase (MNXR16754_i), EC 2.1.1.148
   H(+) + (6R)-5,10-methylenetetrahydrofolate + dUMP + NADPH <-> dTMP + NADP(+) + (6S)-5,6,7,8-tetrahydrofolate  (intracellular)
   Genes: SACTE_4914 or MetaCyc_GHMW_4992_MONOMER

45. ATP:dTMP phosphotransferase (MNXR55303_i), EC 2.7.4.12, 2.7.4.9
   dTDP + ADP <-> dTMP + ATP  (intracellular)
   Genes: SACTE_2991 or MetaCyc_GHMW_3035_MONOMER

46. Thymidylate 5'-phosphohydrolase (MNXR3878_i), EC 3.1.3.35, 3.1.3.5
   H2O + dTMP <-> thymidine + phosphate  (intracellular)
   Genes: SACTE_3589

47. ATP:thymidine 5'-phosphotransferase (MNXR5091_i), EC 2.7.1.21
   H(+) + dTMP + ADP <-> ATP + thymidine  (intracellular)
   Genes: SACTE_5011 or MetaCyc_GHMW_5093_MONOMER

48. 5,10-Methylenetetrahydrofolate:dUMP C-methyltransferase (MNXR5095_i), EC 2.1.1.45
   (6R)-5,10-methylenetetrahydrofolate + dUMP <-> dTMP + dihydrofolate(2-)  (intracellular)

49. NADPH:oxidized-thioredoxin oxidoreductase (MNXR5117_i), EC 1.6.4.5, 1.8.1.9
   H(+) + thioredoxin disulfide + NADPH <-> thioredoxin + NADP(+)  (intracellular)
   Genes: SACTE_3319 or MetaCyc_GHMW_3368_MONOMER

50. 3-hydroxypropionate:NADP+ oxidoreductase (MNXR8993_i), EC 1.1.1.-, 1.1.1.298
   H(+) + 3-oxopropanoate + NADPH <-> NADP(+) + 3-hydroxypropanoate  (intracellular)
   Genes: SACTE_4300

51. 2'-Deoxyuridine 5'-diphosphate:oxidized-thioredoxin 2'-oxidoreductase (MNXR55892_i), EC 1.17.4.1
   thioredoxin + UDP <-> thioredoxin disulfide + H2O + dUDP  (intracellular)
   Genes: SACTE_4462 or SACTE_4463 or SACTE_4967 or MetaCyc_GHMW_4537_MONOMER or MetaCyc_GHMW_4538_MONOMER or MetaCyc_GHMW_5049_MONOMER

52. ATP:dUDP phosphotransferase (MNXR55763_i), EC 2.7.4.6
   H(+) + ATP + dUDP <-> dUTP(3-) + ADP  (intracellular)
   Genes: SACTE_2033 or MetaCyc_GHMW_2056_MONOMER

53. dUTP nucleotidohydrolase (MNXR1816_i), EC 3.6.1.19, 3.6.1.23
   H2O + dUTP(3-) <-> H(+) + diphosphate(3-) + dUMP  (intracellular)
   Genes: SACTE_5027 or SACTE_2379 or SACTE_2560 or MetaCyc_GHMW_5109_MONOMER

54. ATP:dUMP phosphotransferase (MNXR56041_i), EC 2.7.4.14, 2.7.4.22, 2.7.4.25, 2.7.4.4, 2.7.4.9, 2.7.4.-
   dUDP + ADP <-> dUMP + ATP  (intracellular)
   Genes: SACTE_2991

55. UTP:RNA uridylyltransferase (MNXR59158_i), EC 2.7.7.48, 2.7.7.52, 2.7.7.6
   diphosphate(3-) + A 3'-phosphopolynucleotide <-> UTP (3-) + A 3'-phosphopolynucleotide  (intracellular)
   Genes: SACTE_0882 or SACTE_3956 or SACTE_3957 or SACTE_3995

56. polyribonucleotide:phosphate uridylyltransferase (MNXR59153_i), EC 2.7.7.8
   UDP + A 3'-phosphopolynucleotide <-> A 3'-phosphopolynucleotide + phosphate  (intracellular)
   Genes: SACTE_4908

57. CTP:RNA cytidylyltransferase (DNA-directed) (MNXR59157_i), EC 2.7.7.48, 2.7.7.6
   A 3'-phosphopolynucleotide + CTP(3-) <-> diphosphate(3-) + A 3'-phosphopolynucleotide  (intracellular)
   Genes: SACTE_0882 or SACTE_3956 or SACTE_3957 or SACTE_3995

58. polyribonucleotide:phosphate cytidylyltransferase (MNXR59155_i), EC 2.7.7.8
   CDP + A 3'-phosphopolynucleotide <-> A 3'-phosphopolynucleotide + phosphate  (intracellular)
   Genes: SACTE_4908

59. Uridine triphosphate pyrophosphohydrolase (MNXR3903_i), EC 3.1.3.31, 3.1.4.1, 3.6.1.19, 3.6.1.23, 3.6.1.8, 3.6.1.9
   H(+) + diphosphate(3-) + UMP(2-) <-> UTP (3-) + H2O  (intracellular)
   Genes: SACTE_2379 or SACTE_2560

60. ATP:UDP phosphotransferase (MNXR55759_i), EC 2.7.4.6
   H(+) + UDP + ATP <-> UTP (3-) + ADP  (intracellular)
   Genes: SACTE_2033 or MetaCyc_GHMW_2056_MONOMER

61. UTP:L-glutamine amido-ligase (ADP-forming) (MNXR32700_i), EC 6.3.4.2
   2 H(+) + CTP(3-) + ADP + L-glutamate + phosphate <-> UTP (3-) + H2O + ATP + L-glutamine zwitterion  (intracellular)
   Genes: SACTE_1204 or MetaCyc_GHMW_1216_MONOMER

62. hydrogen-carbonate:L-glutamine amido-ligase (ADP-forming, carbamate-phosphorylating) (MNXR33037_i), EC 6.3.5.5
   H2O + 2 ATP + L-glutamine zwitterion + bicarbonate <-> 2 H(+) + carbamoyl phosphate(2-) + 2 ADP + L-glutamate + phosphate  (intracellular)
   Genes: SACTE_0887 or SACTE_0888 or MetaCyc_GHMW_891_MONOMER or MetaCyc_GHMW_2296_MONOMER or MetaCyc_GHMW_3888_MONOMER or MetaCyc_GHMW_4254_MONOMER or MetaCyc_GHMW_6427_MONOMER or MetaCyc_GHMW_892_MONOMER

63. carbamoyl-phosphate:L-aspartate carbamoyltransferase (MNXR856_i), EC 2.1.3.2
   H(+) + N-carbamoyl-L-aspartate(2-) + phosphate <-> carbamoyl phosphate(2-) + L-aspartate(1-)  (intracellular)
   Genes: SACTE_0891 or MetaCyc_GHMW_895_MONOMER

64. UTP phosphohydrolase (MNXR55756_i), EC 3.1.3.31, 3.1.3.8, 3.6.1.15, 3.6.1.28, 3.6.1.3, 3.6.1.39, 3.6.1.5, 3.6.1.6, 3.6.1.9, 3.6.3.44, 3.6.4.1, 3.6.4.12, 3.6.4.13, 3.6.4.2, 3.6.4.8, 3.6.4.9
   H(+) + H(+) + UDP + phosphate <-> UTP (3-) + H2O  (intracellular)

65. 2'-Deoxycytidine diphosphate:oxidized-thioredoxin 2'-oxidoreductase (MNXR55890_i), EC 1.17.4.1
   thioredoxin + CDP <-> thioredoxin disulfide + H2O + dCDP  (intracellular)
   Genes: SACTE_4462 or SACTE_4463 or SACTE_4967

66. ATP:dCMP phosphotransferase (MNXR55188_i), EC 2.7.4.14, 2.7.4.25, 2.7.4.-
   dCDP + ADP <-> dCMP(2-) + ATP  (intracellular)
   Genes: SACTE_1188 or MetaCyc_GHMW_1200_MONOMER

67. 2'-Deoxycytidine 5'-monophosphate phosphohydrolase (MNXR3876_i), EC 3.1.3.-, 3.1.3.5
   H2O + dCMP(2-) <-> 2'-deoxycytidine + phosphate  (intracellular)
   Genes: SACTE_3589

68. dCDP nucleotidohydrolase (MNXR55753_i), EC 3.6.1.12, 3.6.1.15, 3.6.1.19, 3.6.1.6, 3.6.1.9
   H2O + dCDP <-> H(+) + dCMP(2-) + phosphate  (intracellular)
   Genes: SACTE_1188

69. UDP phosphohydrolase (MNXR55754_i), EC 3.1.3.31, 3.6.1.15, 3.6.1.22, 3.6.1.42, 3.6.1.5, 3.6.1.6, 3.6.1.9, 3.6.4.9
   UDP + H2O <-> H(+) + UMP(2-) + phosphate  (intracellular)

70. (S)-dihydroorotate:fumarate oxidoreductase (MNXR9364_i), EC 1.3.98.1
   orotate + succinate(2-) <-> (S)-dihydroorotate + fumarate(2-)  (intracellular)
   Genes: SACTE_0886 or MetaCyc_GHMW_890_MONOMER

71. (S)-dihydroorotate amidohydrolase (MNXR1576_i), EC 3.5.2.3
   H2O + (S)-dihydroorotate <-> H(+) + N-carbamoyl-L-aspartate(2-)  (intracellular)
   Genes: SACTE_0890 or MetaCyc_GHMW_894_MONOMER

72. (S)-dihydroorotate:quinone oxidoreductase (MNXR59294_i), EC 1.3.5.2
   orotate + a quinol <-> a quinone + (S)-dihydroorotate  (intracellular)
   Genes: SACTE_0886

73. (S)-dihydroorotate:NAD+ oxidoreductase (MNXR5700_i), EC 1.3.1.14, 1.3.3.2, 1.3.99.11
   H(+) + NADH(2-) + orotate <-> (S)-dihydroorotate + NAD(+)  (intracellular)
   Genes: SACTE_0886 or MetaCyc_GHMW_890_MONOMER

74. 5,6-Dihydrothymine amidohydrolase (MNXR55230_i), EC 3.5.2.2
   H2O + 5,6-dihydrothymine <-> H(+) + 3-ureido-isobutyrate  (intracellular)
   Genes: SACTE_5606

75. 2',3'-Cyclic UMP 3'-nucleotidohydrolase (MNXR34_i), EC 3.1.4.16
   H2O + 2',3'-cyclic UMP <-> H(+) + 3'-UMP  (intracellular)
   Genes: SACTE_1434

76. 2',3'-Cyclic CMP 3'-nucleotidohydrolase (MNXR35_i), EC 3.1.4.16
   H2O + 2',3'-cyclic CMP <-> H(+) + 3'-CMP  (intracellular)
   Genes: SACTE_1434

77. ATP:CDP phosphotransferase (MNXR55760_i), EC 2.7.4.3, 2.7.4.6
   H(+) + CDP + ATP <-> CTP(3-) + ADP  (intracellular)
   Genes: SACTE_2033

78. CTP phosphohydrolase (MNXR55788_i), EC 3.1.3.2, 3.1.3.8, 3.1.4.16, 3.1.4.37, 3.6.1.15, 3.6.1.28, 3.6.1.3, 3.6.1.5, 3.6.1.6, 3.6.1.9, 3.6.3.44, 3.6.4.1, 3.6.4.12, 3.6.4.13, 3.6.4.2, 3.6.4.8, 3.6.4.9
   H2O + CTP(3-) <-> H(+) + CDP + phosphate  (intracellular)

79. ATP:CMP phosphotransferase (MNXR55182_i), EC 2.7.4.14, 2.7.4.25, 2.7.4.3
   CDP + ADP <-> ATP + CMP  (intracellular)
   Genes: SACTE_1188 or MetaCyc_GHMW_1200_MONOMER

80. CDP phosphohydrolase (MNXR59079_i), EC 3.1.3.2, 3.1.3.31, 3.1.4.16, 3.1.4.37, 3.6.1.15, 3.6.1.5, 3.6.1.6, 3.6.1.9, 3.6.4.9
   H2O + CDP <-> H(+) + CMP + phosphate  (intracellular)